One subsystem of AGORA 1.03 Campylobacter hyointestinalis subsp. hyointestinalis LMG 9260, a genome-scale metabolic model of Campylobacter hyointestinalis subsp. hyointestinalis LMG 9260: 14 reactions and 14 genes.

1. ATP phosphoribosyltransferase, EC 2.4.2.17
   ATP + 5-Phospho-alpha-D-ribose 1-diphosphate → Diphosphate + 1-(5-Phosphoribosyl)-ATP  (cytosol)
   Genes: g.240203.CDS.1290

2. phosphoribosyl-ATP pyrophosphatase, EC 3.6.1.31
   Water + 1-(5-Phosphoribosyl)-ATP → proton + Diphosphate + 1-(5-Phosphoribosyl)-AMP  (cytosol)
   Genes: g.240203.CDS.17 and g.240203.CDS.17

3. phosphoribosyl-AMP cyclohydrolase, EC 3.5.4.19
   Water + 1-(5-Phosphoribosyl)-AMP → 1-(5-Phosphoribosyl)-5-[(5-phosphoribosylamino)methylideneamino]imidazole-4-carboxamide  (cytosol)
   Genes: g.240203.CDS.17 and g.240203.CDS.17

4. 1-(5-phosphoribosyl)-5-[(5-phosphoribosylamino)methylideneamino)imidazole-4-carboxamide isomerase, EC 5.3.1.16
   1-(5-Phosphoribosyl)-5-[(5-phosphoribosylamino)methylideneamino]imidazole-4-carboxamide ⇌ 5-[(5-phospho-1-deoxyribulos-1-ylamino)methylideneamino]-1-(5-phosphoribosyl)imidazole-4-carboxamide  (cytosol)
   Genes: g.240203.CDS.1056

5. Imidazole-glycerol-3-phosphate synthase, EC 2.4.2.-, 4.1.3.-, 4.3.2.
   L-glutamine + 5-[(5-phospho-1-deoxyribulos-1-ylamino)methylideneamino]-1-(5-phosphoribosyl)imidazole-4-carboxamide → 5-Amino-1-(5-Phospho-D-ribosyl)imidazole-4-carboxamide + D-erythro-1-(Imidazol-4-yl)glycerol 3-phosphate + L-glutamate(1-) + proton  (cytosol)
   Genes: (g.240203.CDS.1372 and g.240203.CDS.1432) or g.240203.CDS.1872

6. imidazoleglycerol-phosphate dehydratase, EC 4.2.1.19
   D-erythro-1-(Imidazol-4-yl)glycerol 3-phosphate → Water + 3-(Imidazol-4-yl)-2-oxopropyl phosphate  (cytosol)
   Genes: g.240203.CDS.1788

7. Histidinol-phosphate aminotransferase (EC 2.6.1.9)
   2-Oxoglutarate + L-Histidinol phosphate ⇌ L-glutamate(1-) + 3-(Imidazol-4-yl)-2-oxopropyl phosphate  (cytosol)
   Genes: g.240203.CDS.248 and g.240203.CDS.248

8. formimidoylglutamase, EC 3.5.3.8
   N-Formimidoyl-L-glutamate + Water + proton → Formamide + L-glutamate(1-)  (cytosol)
   Genes: g.240203.CDS.1381

9. histidinol-phosphatase, EC 3.1.3.15
   Water + L-Histidinol phosphate → L-Histidinol + hydrogenphosphate  (cytosol)
   Genes: g.240203.CDS.969

10. histidinol dehydrogenase, EC 1.1.1.23
   Water + L-Histidinol + 2 Nicotinamide adenine dinucleotide → 3 proton + L-histidine + 2 Nicotinamide adenine dinucleotide - reduced  (cytosol)
   Genes: g.240203.CDS.823

11. Histidase
   L-histidine → Ammonium + Urocanate  (cytosol)
   Genes: g.240203.CDS.1284

12. L-histidinol:NAD+ oxidoreductase
   L-Histidinol + Nicotinamide adenine dinucleotide ⇌ proton + L-Histidinal + Nicotinamide adenine dinucleotide - reduced  (cytosol)
   Genes: g.240203.CDS.823 or g.240203.CDS.823

13. L-histidinal:NAD+ oxidoreductase
   Water + L-Histidinal + Nicotinamide adenine dinucleotide → 2 proton + L-histidine + Nicotinamide adenine dinucleotide - reduced  (cytosol)
   Genes: g.240203.CDS.823 or g.240203.CDS.823

14. iad[c] amidohydrolase
   Water + Indole-3-acetamide → indole-3-acetate + Ammonium  (cytosol)
   Genes: g.240203.CDS.333 or g.240203.CDS.1291

Subsystem: Histidine metabolism